TCA cycle V (2-oxoglutarate synthase) in an organism or community that the file does not name
Subsystem of filtered-Reactions.tbl (DriesClose/Validation-PaRMMoSaHN), a genome-scale metabolic model of an organism or community that the file does not name. It holds 14 reactions and 3 genes.

1. (S)-malate hydro-lyase (fumarate-forming), EC 4.2.1.2
   L-Malate ⇌ H2O + Fumarate  (cytosol)
   Genes: KMAKEL_05965

2. fumarate reductase, EC 1.3.5.4
   Fumarate + Menaquinol 8 → Succinate + Menaquinone 8  (cytosol)
   Genes: KMAKEL_16890

3. fumarate reductase complex (i.e. FRD, involved in anaerobic respiration, repressed in aerobic respiration), EC 1.3.5.1
   Succinate + Ubiquinone-8 → Fumarate + Ubiquinol-8  (cytosol)
   Genes: KMAKEL_16890

4. fumarate reductase, EC 1.3.5.4
   Fumarate + 2-Demethylmenaquinol 8 → Succinate + 2-Demethylmenaquinone 8  (cytosol)
   Genes: KMAKEL_16890

5. Succinic dehydrogenase, EC 1.3.5.1
   Succinate + Ubiquinone-6 → Fumarate + Ubiquinol-6  (cytosol)
   Genes: KMAKEL_16890

6. succinate dehydrogenase (menaquinol 7:0 proton), EC 1.3.5.4
   Fumarate [cytosol] + mql7 [extracellular space] ⇌ Succinate [cytosol] + Menaquinone 7 [extracellular space]
   Genes: KMAKEL_16890

7. succinate dehydrogenase (methylmenaquinol 7: 0proton), EC 1.3.5.4
   Fumarate [cytosol] + methymenaquinol 7 [extracellular space] → Succinate [cytosol] + methylmenaquinone 7 [extracellular space]
   Genes: KMAKEL_16890

8. citrate hydroxymutase, EC 4.2.1.3, 4.2.1.4
   Citrate ⇌ Isocitrate  (cytosol)
   Genes: KMAKEL_11535

9. isocitrate hydro-lyase (cis-aconitate-forming), EC 4.2.1.3, 4.2.1.4
   Isocitrate ⇌ H2O + cis-Aconitate  (cytosol)
   Genes: KMAKEL_11535

10. citrate hydro-lyase (cis-aconitate-forming), EC 4.2.1.3, 4.2.1.4
   Citrate ⇌ H2O + cis-Aconitate  (cytosol)
   Genes: KMAKEL_11535

11. isocitrate hydro-lyase (cis-aconitate-forming), EC 4.2.1.3, 4.2.1.4
   D-threo-Isocitric acid ⇌ H2O + cis-Aconitate  (cytosol)
   Genes: KMAKEL_11535

12. isocitrate hydro-lyase (cis-aconitate-forming), EC 4.2.1.3, 4.2.1.4
   D-erythro-Isocitric acid ⇌ H2O + cis-Aconitate  (cytosol)
   Genes: KMAKEL_11535

13. citrate hydroxymutase, EC 4.2.1.3, 4.2.1.4
   Citrate ⇌ D-threo-Isocitric acid  (cytosol)
   Genes: KMAKEL_11535

14. citrate hydroxymutase, EC 4.2.1.3, 4.2.1.4
   Citrate ⇌ D-erythro-Isocitric acid  (cytosol)
   Genes: KMAKEL_11535

Genes: KMAKEL_05965, KMAKEL_11535, KMAKEL_16890